Cardiolipin Biosynthesis CL(8:0/12:0/18:2(9Z,11Z)/i-22:0) (SMP0227172)

Organism: Homo sapiens
Category: Metabolite Pathway / Metabolic

Summary:
Cardiolipin (CL) is an important component of the inner mitochondrial membrane where it constitutes about 20% of the total lipid composition. It is essential for the optimal function of numerous enzymes that are involved in mitochondrial energy metabolism (Wikipedia). Cardiolipin biosynthesis occurs mainly in the mitochondria, but there also exists an alternative synthesis route for CDP-diacylglycerol that takes place in the endoplasmic reticulum. This second route may supplement this pathway. All membrane-localized enzymes are coloured dark green in the image. First, dihydroxyacetone phosphate (or glycerone phosphate) from glycolysis is used by the cytosolic enzyme glycerol-3-phosphate dehydrogenase [NAD(+)] to synthesize sn-glycerol 3-phosphate. Second, the mitochondrial outer membrane enzyme glycerol-3-phosphate acyltransferase esterifies an acyl-group to the sn-1 position of sn-glycerol 3-phosphate to form 1-acyl-sn-glycerol 3-phosphate (lysophosphatidic acid or LPA). Third, the enzyme 1-acyl-sn-glycerol-3-phosphate acyltransferase converts LPA into phosphatidic acid (PA or 1,2-diacyl-sn-glycerol 3-phosphate) by esterifying an acyl-group to the sn-2 position of the glycerol backbone. PA is then transferred to the inner mitochondrial membrane to continue cardiolipin synthesis. Fourth, magnesium-dependent phosphatidate cytidylyltransferase catalyzes the conversion of PA into CDP-diacylglycerol. Fifth, CDP-diacylglycerol--glycerol-3-phosphate 3-phosphatidyltransferase synthesizes phosphatidylglycerophosphate (PGP). Sixth, phosphatidylglycerophosphatase and protein-tyrosine phosphatase dephosphorylates PGP to form phosphatidylglycerol (PG). Last, cardiolipin synthase catalyzes the synthesis of cardiolipin by transferring a phosphatidyl group from a second CDP-diacylglycerol to PG. It requires a divalent metal cation cofactor.

Reactions among these elements:
1. Dihydroxyacetone phosphate + NADH => Glycerol 3-phosphate + NAD; catalyst: Glycerol-3-phosphate dehydrogenase [NAD(+)], cytoplasmic (GPD1)
2. Octanoyl-CoA + Glycerol 3-phosphate => Coenzyme A + LysoPA(8:0/0:0); catalyst: Glycerol-3-phosphate acyltransferase (GPAM)
3. LysoPA(8:0/0:0) + Lauroyl-CoA => Coenzyme A + PA(8:0/12:0); catalyst: 1-Acyl-sn-glycerol-3-phosphate acyltransferase epsilon

Proteins:
Glycerol-3-phosphate dehydrogenase [NAD(+)], cytoplasmic (GPD1, P21695); 1-Acyl-sn-glycerol-3-phosphate acyltransferase epsilon (AGPAT5, Q9NUQ2); Phosphatidate cytidylyltransferase 2 (CDS2, O95674); CDP-diacylglycerol--glycerol-3-phosphate 3-phosphatidyltransferase, mitochondrial (PGS1, Q32NB8); Phosphatidylglycerophosphatase and protein-tyrosine phosphatase 1 (PTPMT1, Q8WUK0); Cardiolipin synthase (CRLS1, Q9UJA2); Glycerol-3-phosphate acyltransferase

Genes in the diagram:
GPAM

Metabolites:
CDP-DG(18:2(9Z,11Z)/i-22:0); Coenzyme A; Cytidine monophosphate; Cytidine triphosphate; Dihydroxyacetone phosphate; Glycerol 3-phosphate; Hydrogen Ion; Lauroyl-CoA; LysoPA(8:0/0:0); NAD; NADH; Octanoyl-CoA; PA(8:0/12:0); PG(16:0/16:0); Phosphate; Pyrophosphate; Water

References:
PMID 16678169, PMID 21173190, PMID 22409430, PMID 18238778, PMID 16460752, PMID 24549054, PMID 7772607, PMID 14702039, PMID 17974005